AGORA2 Helicobacter pylori Hp M9: Pyrimidine synthesis
Organism: Helicobacter pylori Hp M9
9 reactions and 11 genes.
Reactions are grouped by the subsystem they have in other AGORA2 strains.

1. Carbamoyl-Phosphate Synthase (Glutamine-Hydrolysing) (CBPS), EC 6.3.5.5
   2 ATP + L-glutamine + H2O + Bicarbonate → 2 ADP + Carbamoyl phosphate + L-glutamate + 2 H+ + phosphate  (cytoplasm)
   Genes: 992125.3.1036_1.peg or 992125.3.1286_4.peg

2. aspartate carbamoyltransferase (ASPCT), EC 2.1.3.2
   L-aspartate + Carbamoyl phosphate → N-Carbamoyl-L-aspartate + H+ + phosphate  (cytoplasm)
   Genes: 992125.3.486_5.peg

3. Dihydroorotase (DHORTS), EC 3.5.2.3
   (S)-dihydroorotate + H2O ⇌ N-Carbamoyl-L-aspartate + H+  (cytoplasm)
   Genes: 992125.3.688_6.peg

4. CTP Synthase (Glutamine) (CTPS2), EC 6.3.4.2
   ATP + L-glutamine + H2O + UTP → ADP + CTP + L-glutamate + 2 H+ + phosphate  (cytoplasm)
   Genes: 992125.3.468_19.peg

5. dihydoorotic acid dehydrogenase (quinone8) (DHORD2), EC 1.3.5.2
   (S)-dihydroorotate + Ubiquinone-8 → Orotate + Ubiquinol-8  (cytoplasm)
   Genes: 992125.3.561_7.peg

6. Orotidine-5-phosphate pyrophosphate phosphoribosyltransferase (OROTPT), EC 2.4.2.10
   Orotate + 5-Phospho-alpha-D-ribose 1-diphosphate → Orotidine 5-phosphate + Diphosphate  (cytoplasm)
   Genes: 992125.3.1311_13.peg

7. Orotidine-5-Phosphate Decarboxylase (OMPDC), EC 4.1.1.23
   H+ + Orotidine 5-phosphate → CO2 + UMP  (cytoplasm)
   Genes: 992125.3.1655_14.peg

8. dihydroorotic acid (menaquinone-8) (DHORD5), EC 1.3.5.2
   (S)-dihydroorotate + Menaquinone 8 → Menaquinol 8 + Orotate  (cytoplasm)
   Genes: 992125.3.561_7.peg

9. yUMP synthetase (YUMPS), EC 4.2.1.70
   alpha-D-Ribose 5-phosphate + uracil ⇌ H2O + Pseudouridine 5-phosphate  (cytoplasm)
   Genes: (unknown gene and AYS56_RS01350) or (unknown gene and AYS56_RS04170 and AYS56_RS07150 and unknown genes